# Taurine and hypotaurine metabolism - Pseudomonas solani PSBB082
KEGG pathway psob00430
Organism: Pseudomonas solani PSBB082 (Prokaryotes > Bacteria > other Gammaproteobacteria > Pseudomonas)
Derived from the reference map by orthology, which does not show that the pathway is active here.
Only part of this genome's gene assignments is listed here.
Class: Metabolism > Metabolism of other amino acids

Reactions:
* Acetyl-CoA <=> Acetyl phosphate. Acetyl-CoA + Orthophosphate <=> CoA + Acetyl phosphate (R00230, EC 2.3.1.8). Catalysed by phosphate acetyltransferase: pta (ACSC9U_00590).
